Glycerophospholipid metabolism in Listeria monocytogenes serotype 1/2a str. 10-1046
Subsystem of 1196189.3 (emmamglass/PATHGENN), a genome-scale metabolic model of Listeria monocytogenes serotype 1/2a str. 10-1046. It holds 16 reactions and 20 genes.
The model file names no subsystems; reactions are grouped by the subsystem or pathway that their identifiers have in BiGG, VMH, KEGG or MetaCyc, so a group may be only a fragment of its pathway.
Identifiers like lmn:LM5578_1430 are KEGG genes, often of other species, which seem to stand in for this genome's matching genes.

- Glycerophosphoethanolamine + H2O → Glycerol-3-phosphate + Aminoethanol + H+ in the cytosol. Glycerophosphodiester phosphodiesterase (Glycerophosphoethanolamine) (EC 3.1.4.2, 3.1.4.46), encoded by lmn:LM5578_1430 or bcf:bcf_13095 or lmn:LM5578_0644 or euz:DVS28_a5011.
- Geranylgeranyl diphosphate + Glycerol-3-phosphate → sn-3-O-(Geranylgeranyl)glycerol 1-phosphate + PPi + H+ in the cytosol. Geranylgeranyl Diphosphate:Sn-Glyceryl Phosphate Geranylgeranyltransferase (EC 2.5.1.41), encoded by mez:Mtc_2486.
- NAD + Glycerol-3-phosphate ⇌ NADH + H+ + Glycerone-phosphate in the cytosol. 1.1.1.8-RXN (EC 1.1.1.94), encoded by lmo:lmo1936.
- NADP + Glycerol-3-phosphate ⇌ NADPH + H+ + Glycerone-phosphate in the cytosol. Glycerol-3-Phosphate Dehydrogenase (Nad(P)+)-(Nadp) (EC 1.1.1.94), encoded by lmo:lmo1936.
- FAD + Glycerol-3-phosphate ⇌ FADH2 + Glycerone-phosphate in the cytosol. RXN-6841 (EC 1.1.5.3, 1.1.99.5), encoded by lmo:lmo1293.
- CDP-diacylglycerol + Glycerol-3-phosphate ⇌ Phosphatidylglycerophosphate + CMP + H+ in the cytosol. CDPdiacylglycerol:sn-glycerol-3-phosphate 3-phosphatidyltransferase (EC 2.7.8.5), encoded by lmo:lmo1396.
- H2O + Phosphatidylglycerophosphate ⇌ Phosphate + Phosphatidylglycerol in the cytosol. Phosphatidylglycerophosphate phosphohydrolase (EC 3.1.3.27), encoded by bpu:BPUM_2891.
- 2 Phosphatidylglycerol ⇌ Cardiolipin + Glycerol in the cytosol. cardiolipin synthase (EC 2.7.8.-), encoded by lmo:lmo2503 or lmn:LM5578_3015 or anr:Ana3638_18280 or xph:XppCFBP6546_13635.
- Phosphatidylglycerol + H2O ⇌ H+ + Glycerol-3-phosphate + 1,2-Diacyl-sn-glycerol in the cytosol. Phosphatidylglycerol cholinephosphohydrolase (EC 3.1.4.3), encoded by lmn:LM5578_2813.
- CTP + Glycerol-3-phosphate ⇌ CDPglycerol + PPi in the cytosol. CTP:sn-glycerol-3-phosphate cytidylyltransferase (EC 2.7.7.39), encoded by lmo:lmo1089.
- Phosphatidylethanolamine + H2O ⇌ Phosphoethanolamine + H+ + 1,2-Diacyl-sn-glycerol in the cytosol. Phosphatidylethanolamine Ethanolaminephosphohydrolase (EC 3.1.4.3), encoded by lmn:LM5578_2813.
- Aminoethanol → NH3 + Acetaldehyde in the cytosol. Ethanolamine Ammonia-Lyase (Acetaldehyde-Forming) (EC 4.3.1.7), encoded by lmn:LM5578_1247 or lmo:lmo1175 or lmo:lmo1176.
- H2O + Phosphatidylethanolamine ⇌ H+ + Aminoethanol + 1,2-diacyl-sn-glycerol 3-phosphate in the cytosol. Phosphatidylethanolamine phosphatidohydrolase (EC 3.1.4.4), encoded by pprf:DPRO_1097.
- CTP + 1,2-diacyl-sn-glycerol 3-phosphate ⇌ PPi + CDP-diacylglycerol in the cytosol. CTP:phosphatidate cytidyltransferase (EC 2.7.7.41), encoded by lmo:lmo1316.
- Lecithin + H2O ⇌ H+ + Choline + 1,2-diacyl-sn-glycerol 3-phosphate in the cytosol. Phosphatidylcholine phosphatidohydrolase (EC 3.1.4.4), encoded by pprf:DPRO_1097.
- Glycerophosphocholine + H2O → Choline + H+ + Glycerol-3-phosphate in the cytosol. Sn-Glycero-3-Phosphocholine Glycerophosphohydrolase (EC 3.1.4.2, 3.1.4.46), encoded by lmn:LM5578_1430 or bcf:bcf_13095 or lmn:LM5578_0644 or euz:DVS28_a5011.